# D-Amino acid metabolism - Rhodopseudomonas palustris BisB5
KEGG pathway rpd00470
Organism: Rhodopseudomonas palustris BisB5 (Prokaryotes > Bacteria > Alphaproteobacteria > Rhodopseudomonas)
The steps and any description are KEGG's general ones. This genome's genes are matched to them by orthology.
Class: Metabolism > Metabolism of other amino acids

## Reactions
  D-Ornithine <=> 5-Amino-2-oxopentanoic acid. D-Ornithine + 2-Oxo acid <=> 5-Amino-2-oxopentanoic acid + D-Amino acid (R02459, EC 2.6.1.21). Catalysed by D-alanine transaminase: RPD_2593.
  D-Arginine <=> 5-Guanidino-2-oxopentanoate. D-Arginine + 2-Oxo acid <=> 5-Guanidino-2-oxopentanoate + D-Amino acid (R02924, EC 2.6.1.21). Catalysed by D-alanine transaminase: RPD_2593.
  L-Alanine <=> D-Alanine (R00401, EC 5.1.1.1). Catalysed by alanine racemase: RPD_2992.
  D-Alanine <=> Pyruvate. D-Alanine + 2-Oxoglutarate <=> Pyruvate + D-Glutamate (R01148, EC 2.6.1.21). Catalysed by D-alanine transaminase: RPD_2593.
  D-Alanine => D-Alanyl-D-alanine. ATP + 2 D-Alanine <=> ADP + Orthophosphate + D-Alanyl-D-alanine (R01150, EC 6.3.2.4). Catalysed by D-alanine-D-alanine ligase: RPD_3389.
  D-Alanine <=> Pyruvate. D-Amino acid + Pyruvate <=> 2-Oxo acid + D-Alanine (R01344, EC 2.6.1.21). Catalysed by D-alanine transaminase: RPD_2593.
  L-Aspartate <=> D-Aspartate (R00491, EC 5.1.1.13). Catalysed by aspartate racemase: RPD_1249.
  D-Glutamine => D-Glutamate. D-Glutamine + H2O <=> D-Glutamate + Ammonia (R01579, EC 3.5.1.2). Catalysed by glutaminase: RPD_1383; phosphoribosylformylglycinamidine synthase subunit PurQ / glutaminase: RPD_1749.
  D-Glutamate => UDP-N-acetylmuramoyl-L-alanyl-D-glutamate. ATP + UDP-N-acetylmuramoyl-L-alanine + D-Glutamate <=> ADP + Orthophosphate + UDP-N-acetylmuramoyl-L-alanyl-D-glutamate (R02783, EC 6.3.2.9). Catalysed by UDP-N-acetylmuramoylalanine--D-glutamate ligase: RPD_3396.
  N-Acetyl-D-glutamate <=> N-Acetyl-L-glutamate (R13097, EC 5.1.1.25). Catalysed by L-Ala-D/L-Glu epimerase / N-acetyl-D-glutamate racemase: RPD_1635.
  L-Glutamate <=> D-Glutamate (R00260, EC 5.1.1.3). Catalysed by glutamate racemase: RPD_1768.
  D-Phenylalanine <=> Phenylpyruvate. D-Phenylalanine + 2-Oxoglutarate <=> Phenylpyruvate + D-Glutamate (R01582, EC 2.6.1.21). Catalysed by D-alanine transaminase: RPD_2593.
  LL-2,6-Diaminoheptanedioate <=> meso-2,6-Diaminoheptanedioate (R02735, EC 5.1.1.7). Catalysed by diaminopimelate epimerase: RPD_0514.
  meso-2,6-Diaminoheptanedioate => L-Lysine. meso-2,6-Diaminoheptanedioate <=> L-Lysine + CO2 (R00451, EC 4.1.1.20). Catalysed by diaminopimelate decarboxylase: RPD_0938.
  D-Lysine => 6-Amino-2-oxohexanoate. D-Lysine + 2-Oxo acid <=> 6-Amino-2-oxohexanoate + D-Amino acid (R02851, EC 2.6.1.21). Catalysed by D-alanine transaminase: RPD_2593.
